One subsystem of testNP (npalominos/unidad-de-investigacion-1), a genome-scale metabolic model of Pseudomonas syringae: 28 reactions.
The model file names no subsystems; reactions are grouped by the subsystem or pathway that their identifiers have in BiGG, VMH, KEGG or MetaCyc, so a group may be only a fragment of its pathway.

- Crotonoyl_CoA + FADH2 <-> Butanoyl_CoA + FAD in the cytosol. acyl CoA dehydrogenase butanoyl CoA (EC 1.3.3.6, 1.3.8.1, 1.3.8.7), no gene assigned.
- FADH2 + trans Hex 2 enoyl CoA <-> FAD + Hexanoyl CoA n C60CoA in the cytosol. acyl CoA dehydrogenase hexanoyl CoA (EC 1.3.99.3), no gene assigned.
- FADH2 + trans Oct 2 enoyl CoA <-> FAD + Octanoyl CoA n C80CoA in the cytosol. acyl CoA dehydrogenase octanoyl CoA (EC 1.3.3.6, 1.3.8.7, 1.3.8.8), no gene assigned.
- trans Dec 2 enoyl CoA + FADH2 <-> Decanoyl CoA n C100CoA + FAD in the cytosol. acyl CoA dehydrogenase decanoyl CoA (EC 1.3.99.3), no gene assigned.
- trans Dodec 2 enoyl CoA + FADH2 <-> Dodecanoyl CoA n C120CoA + FAD in the cytosol. acyl CoA dehydrogenase dodecanoyl CoA (EC 1.3.3.6, 1.3.8.7, 1.3.8.8), no gene assigned.
- FADH2 + trans Tetradec 2 enoyl CoA <-> FAD + Tetradecanoyl CoA n C140CoA in the cytosol. acyl CoA dehydrogenase tetradecanoyl CoA (EC 1.3.3.6, 1.3.8.7, 1.3.8.8), no gene assigned.
- FADH2 + trans Hexadec 2 enoyl CoA <-> FAD + Palmitoyl CoA n C160CoA in the cytosol. acyl CoA dehydrogenase hexadecanoyl CoA (EC 1.3.3.6, 1.3.8.7, 1.3.8.8), no gene assigned.
- Crotonoyl_CoA + H2O <-> S 3 Hydroxybutanoyl CoA in the cytosol. 3 hydroxyacyl CoA dehydratase 3 hydroxybutanoyl CoA (EC 4.2.1.150, 4.2.1.17, 4.2.1.55), no gene assigned.
- H2O + trans Hex 2 enoyl CoA <-> S 3 Hydroxyhexanoyl CoA in the cytosol. 3 hydroxyacyl CoA dehydratase 3 hydroxyhexanoyl CoA (EC 4.2.1.17, 4.2.1.74), no gene assigned.
- H2O + trans Oct 2 enoyl CoA <-> S 3 Hydroxyoctanoyl CoA in the cytosol. 3 hydroxyacyl CoA dehydratase 3 hydroxyoctanoyl CoA (EC 4.2.1.17, 4.2.1.74), no gene assigned.
- trans Dec 2 enoyl CoA + H2O <-> S 3 Hydroxydecanoyl CoA in the cytosol. 3 hydroxyacyl CoA dehydratase 3 hydroxydecanoyl CoA (EC 4.2.1.17, 4.2.1.74), no gene assigned.
- trans Dodec 2 enoyl CoA + H2O <-> S 3 Hydroxydodecanoyl CoA in the cytosol. 3 hydroxyacyl CoA dehydratase 3 hydroxydodecanoyl CoA (EC 4.2.1.17, 4.2.1.74), no gene assigned.
- H2O + trans Tetradec 2 enoyl CoA <-> S 3 Hydroxytetradecanoyl CoA in the cytosol. 3 hydroxyacyl CoA dehydratase 3 hydroxytetradecanoyl CoA (EC 4.2.1.17, 4.2.1.74), no gene assigned.
- H2O + trans Hexadec 2 enoyl CoA <-> S 3 Hydroxyhexadecanoyl CoA in the cytosol. 3 hydroxyacyl CoA dehydratase 3 hydroxyhexadecanoyl CoA (EC 4.2.1.17, 4.2.1.74), no gene assigned.
- 3 Oxohexanoyl CoA + H + Nicotinamide adenine dinucleotide reduced -> S 3 Hydroxyhexanoyl CoA + NAD+ in the cytosol. 3 hydroxyacyl CoA dehydrogenase 3 oxohexanoyl CoA (EC 1.1.1.211, 1.1.1.35), no gene assigned.
- 3 Oxooctanoyl CoA + H + Nicotinamide adenine dinucleotide reduced -> S 3 Hydroxyoctanoyl CoA + NAD+ in the cytosol. 3 hydroxyacyl CoA dehydrogenase 3 oxooctanoyl CoA (EC 1.1.1.211, 1.1.1.35), no gene assigned.
- 3 Oxodecanoyl CoA + H + Nicotinamide adenine dinucleotide reduced -> S 3 Hydroxydecanoyl CoA + NAD+ in the cytosol. 3 hydroxyacyl CoA dehydrogenase 3 oxodecanoyl CoA (EC 1.1.1.211, 1.1.1.35), no gene assigned.
- 3 Oxododecanoyl CoA + H + Nicotinamide adenine dinucleotide reduced -> S 3 Hydroxydodecanoyl CoA + NAD+ in the cytosol. 3 hydroxyacyl CoA dehydrogenase 3 oxododecanoyl CoA (EC 1.1.1.211, 1.1.1.35), no gene assigned.
- 3 Oxotetradecanoyl CoA + H + Nicotinamide adenine dinucleotide reduced -> S 3 Hydroxytetradecanoyl CoA + NAD+ in the cytosol. 3 hydroxyacyl CoA dehydrogenase 3 oxotetradecanoyl CoA (EC 1.1.1.211, 1.1.1.35), no gene assigned.
- 3 Oxohexadecanoyl CoA + H + Nicotinamide adenine dinucleotide reduced -> S 3 Hydroxyhexadecanoyl CoA + NAD+ in the cytosol. 3 hydroxyacyl CoA dehydrogenase 3 oxohexadecanoyl CoA (EC 1.1.1.211, 1.1.1.35), no gene assigned.
- Acetoacetyl_CoA + Coenzyme_A <-> Acetyl_CoA in the cytosol. acetyl CoA C acetyltransferase (EC 2.3.1.9), no gene assigned.
- Acetyl_ACP + Coenzyme_A <-> acyl carrier protein + Acetyl_CoA in the cytosol. Acetyl CoA ACP transacylase (EC 2.3.1.-, 2.3.1.179, 2.3.1.180), no gene assigned.
- acyl carrier protein + Acetoacetyl_ACP + CO2 -> Acetyl_ACP + H + Malonyl acyl carrier protein in the cytosol. beta ketoacyl ACP synthase (EC 2.3.1.-, 2.3.1.179, 2.3.1.180), no gene assigned.
- Acetyl_ACP + CO2 -> H + Malonyl acyl carrier protein in the cytosol. Malonyl ACP decarboxylase (EC 2.3.1, 4.1.1.87), no gene assigned.
- Coenzyme_A + Malonyl acyl carrier protein <-> acyl carrier protein + Malonyl_CoA in the cytosol. Malonyl CoA ACP transacylase (EC 2.3.1.-, 2.3.1.0, 2.3.1.39), no gene assigned.
- Acetyl_CoA -> Acetoacetyl_CoA + Coenzyme_A in the cytosol. 3 ketoacyl CoA thiolase (EC 2.3.1.9), no gene assigned.
- Acetoacetyl_CoA + H + Nicotinamide adenine dinucleotide reduced -> S 3 Hydroxybutanoyl CoA + NAD+ in the cytosol. 3 hydroxyacyl CoA dehydrogenase acetoacetyl CoA (EC 1.1.1.35), no gene assigned.
- Acetoacetyl_ACP + CO2 + Coenzyme_A -> Acetyl_CoA + H + Malonyl acyl carrier protein in the cytosol. beta ketoacyl ACP synthase 2 (EC 2.3.1.180), no gene assigned.

Subsystem: Membrane Lipid Metabolism